output_orthofinder_from_IAI1 (PaulineGHG/aucomana): sucrose degradation III (sucrose invertase)
Organism: an organism or community that the file does not name
3 reactions and 5 genes.

reaction | equation | compartment | EC | gene rule | PMID
FRUCTOKINASE-RXN: manno(fructo)kinase | β-D-fructofuranose + ATP => H+ + β-D-fructofuranose 6-phosphate + ADP | cytosol | - | (c0503) or (c4014 and c4021) | -
PGLUCISOM-RXN: glucosephosphate isomerase | D-glucopyranose 6-phosphate <=> β-D-fructofuranose 6-phosphate | cytosol | - | c4991 | -
GLUCOKIN-RXN: glucokinase | D-glucopyranose + ATP => D-glucopyranose 6-phosphate + ADP + H+ | cytosol | - | c2927 | -